One subsystem of iGD1575 (diCenzo-GC/Tn-Core), a genome-scale metabolic model of an organism or community that the file does not name: 5 reactions and 13 genes.
The model file names no subsystems; reactions are grouped by the subsystem or pathway that their identifiers have in BiGG, VMH, KEGG or MetaCyc, so a group may be only a fragment of its pathway.

- (S)-3-Hydroxybutyryl-CoA <=> (R)-3-Hydroxybutanoyl-CoA in the cytosol. (S)-3-Hydroxybutanoyl-CoA 3-epimerase (EC 5.1.2.3), encoded by smc02227.
- NAD + (S)-3-Hydroxybutyryl-CoA <=> H+ + NADH + Acetoacetyl-CoA in the cytosol. (S)-3-Hydroxybutanoyl-CoA:NAD+ oxidoreductase (EC 1.1.1.211, 1.1.1.35), encoded by (smc01638 or smc02227) and smc02227.
- 2 Acetyl-CoA <=> CoA + Acetoacetyl-CoA in the cytosol. Acetyl-CoA:acetyl-CoA C-acetyltransferase (EC 2.3.1.9), encoded by (smc00262 or smc02228 or smc00966) or (smb20589 or smc02228 or smc00966 or sma1450 or smc03879).
- (S)-3-Hydroxybutyryl-CoA <=> H2O + Crotonyl-CoA in the cytosol. (S)-3-Hydroxybutanoyl-CoA hydro-lyase (EC 4.2.1.-, 4.2.1.17, 4.2.1.55), encoded by smb21633 or smc01806 or smc01669 or smc00976.
- Crotonyl-CoA + FADH2 => Butyryl-CoA + FAD in the cytosol. Butanoyl-CoA:oxygen 2-oxidoreductase (EC 1.3.3.6, 1.3.8.1, 1.3.99.-), encoded by smb21121.

Subsystem: Fatty Acid Degradation